gapfilled_cpd15793_c0 (C-CoMP-STC/GEM-mit1002): Butanoate metabolism
Organism: an organism or community that the file does not name
9 reactions and 7 genes.
The model file names no subsystems; reactions are grouped by the subsystem or pathway that their identifiers have in BiGG, VMH, KEGG or MetaCyc, so a group may be only a fragment of its pathway.

1. Acetoacetate:CoA ligase (AMP-forming) (rxn00988_c0), EC 6.2.1.16
   ATP + CoA + Acetoacetate -> PPi + AMP + H+ + Acetoacetyl-CoA  (cytosol)
   Genes: 2502 or 3251 or 2279 or 2454 or 744 or 2455 or 781

2. 4-Hydroxybutanoate:NAD+ oxidoreductase (rxn01201_c0), EC 1.1.1.61, 1.2.1.16
   NAD + 4-Hydroxybutanoate <-> NADH + H+ + 4-Oxobutanoate  (cytosol)

3. 4-hydroxybutanoate:NADP+ oxidoreductase (rxn16141_c0), EC 1.1.1.-, 1.1.1.co, 1.2.1.16
   NADP + 4-Hydroxybutanoate <-> NADPH + H+ + 4-Oxobutanoate  (cytosol)

4. butanal:NAD+ oxidoreductase (CoA-acylating) (rxn00869_c0), EC 1.2.1.10, 1.2.1.57, 1.2.1.87
   NAD + CoA + Butanal <-> NADH + H+ + Butyryl-CoA  (cytosol)

5. Butanoyl-CoA:acetate CoA-transferase (rxn00875_c0), EC 2.8.3.8
   Acetate + Butyryl-CoA <-> Acetyl-CoA + Butyrate  (cytosol)

6. acetyl-CoA: 4-hydroxybutanoate CoA transferase (rxn03641_c0), EC 2.8.3.-
   Acetyl-CoA + 4-Hydroxybutanoate <-> Acetate + 4-Hydroxybutyryl-CoA  (cytosol)

7. (E)-Glutaconate CoA-transferase (rxn02810_c0), EC 2.8.3.12
   Acetyl-CoA + 2-Hydroxyglutarate <-> Acetate + 2-Hydroxyglutaryl-CoA  (cytosol)

8. Butanoate:CoA ligase (AMP-forming) (rxn00873_c0), EC 6.2.1.2, 6.2.1.3
   ATP + CoA + Butyrate -> PPi + AMP + H+ + Butyryl-CoA  (cytosol)

9. butanoyl-CoA:phosphate butanoyltransferase (rxn00871_c0), EC 2.3.1.19
   Phosphate + Butyryl-CoA <-> CoA + Butanoylphosphate  (cytosol)

Genes: 2502, 3251, 2279, 2454, 744, 2455, 781